Pentose and glucuronate interconversions in Staphylococcus aureus ST228 10388
Subsystem of AGORA2 Staphylococcus aureus ST228 10388, a genome-scale metabolic model of Staphylococcus aureus ST228 10388, version 2.01. It holds 3 reactions and 3 genes.

1. L-arabinitol:NADP oxidoreductase, EC 1.1.1.21
   L-arabinitol + NADP+ <-> L-arabinose + H+ + NADPH  (cytosol)
   Genes: Staphylococcus_aureus_ST228_10388__.RAST.CDS.1650 or Staphylococcus_aureus_ST228_10388__.RAST.CDS.650

2. L-ribulose-5-phosphate 3-epimerase, EC 5.1.3.22, 5.-.-.-
   L-Ribulose 5-phosphate <-> L-Xylulose 5-phosphate  (cytosol)
   Genes: 1075076.3.1086_38.peg

3. UDPglucoseNAD+ oxidoreductase, EC 1.1.1.22
   H2O + 2 NAD+ + UDPglucose <-> 3 H+ + 2 NADH + UDP-D-glucuronate  (cytosol)